EMBL GEMs Serratia marcescens subsp marcescens Db11: genome-scale metabolic model of Serratia marcescens subsp marcescens Db11
Built automatically with CarveMe from the RefSeq genome (Machado et al. 2018, PMID 30192979).

The model has 2579 reactions, 1644 metabolites and 1443 genes. Metabolites by compartment: cytosol 931, periplasm 402, extracellular space 311.
The model file names no subsystems; reactions are grouped by the subsystem or pathway that their identifiers have in BiGG, VMH, KEGG or MetaCyc, so a group may be only a fragment of its pathway.

Subsystems (reactions, genes):
- Exchange and demand reactions: 308, 0
- Transport, Inner Membrane: 283, 240
- Transport, Outer Membrane Porin: 253, 14
- Glycerophospholipid metabolism: 225, 29
- Cofactor and Prosthetic Group Biosynthesis: 183, 195
- Nucleotide Salvage Pathway: 142, 86
- Alternate Carbon Metabolism: 142, 146
- Cell Envelope Biosynthesis: 122, 69
- Transport: 105, 166
- Transport, extracellular: 63, 56
- Inorganic Ion Transport and Metabolism: 62, 74
- Lipopolysaccharide Biosynthesis / Recycling: 61, 49
- Membrane Lipid Metabolism: 58, 31
- Oxidative Phosphorylation: 47, 69
- Arginine and proline metabolism: 46, 46
- Transport, Outer Membrane: 40, 32
- Murein Recycling: 31, 32
- Purine and Pyrimidine Biosynthesis: 25, 26
- Glycolysis / Gluconeogenesis: 23, 38
- Tyrosine, Tryptophan, and Phenylalanine Metabolism: 20, 32
- Methionine Metabolism: 18, 20
- Valine, leucine, and isoleucine metabolism: 16, 22
- Reactions with no subsystem: 16, 18
- Threonine and Lysine Metabolism: 15, 22
- Histidine metabolism: 15, 14
- Pyruvate metabolism: 14, 23
- Citric Acid Cycle: 14, 21
- Cysteine Metabolism: 13, 30
- Pentose phosphate pathway: 12, 18
- Murein Biosynthesis: 12, 11
- Glycine and Serine Metabolism: 11, 16
- Folate Metabolism: 10, 11
- Alanine and Aspartate Metabolism: 9, 21
- 4 hydroxyphenylacetate catabolism: 8, 13
- Nitrogen metabolism: 8, 4
- Carbohydrates and related molecules: 8, 3
- Lysine metabolism: 8, 5
- Anaplerotic Reactions: 8, 9
- Glutamate metabolism: 6, 10
- Methylglyoxal Metabolism: 5, 12
- Putative Transporters: 5, 3
- Fatty acid activation: 5, 2
- Sulfur metabolism: 4, 4
- Fatty Acid Metabolism: 4, 5
- Phosphate and sulfur: 4, 2
- NAD Metabolism: 4, 2
- Glycolysis: 3, 4
- Aromatic Acid Breakdown: 3, 13
- Fatty Acid Degradation: 3, 3
- Butanoate metabolism: 3, 6
- Glycerolipid metabolism: 3, 5
- Membrane bioenergetics: 3, 1
- Glyoxylate and dicarboxylate metabolism: 3, 4
- Glycine, serine, alanine, and threonine metabolism: 3, 3
- Redox Metabolism: 2, 3
- ATP-driven transport: 2, 11
- Glycine, serine and threonine metabolism: 2, 3
- Other Amino Acid Metabolism: 2, 4
- Nucleotides: 2, 1
- Amino acids and related molecules: 2, 1
- Fructose and mannose metabolism: 2, 3
- Glyoxylate Metabolism: 2, 2
- Tyrosine metabolism: 2, 5
- Central Metabolism: 2, 5
- Biomass and maintenance functions: 2, 4
- Amino Acid Metabolism: 2, 2
- Gluconeogenesis: 2, 1
- Respiration: 2, 2
- Aromatic Compound degradation: 2, 1
- Benzoate degradation: 1, 3
- Urea cycle and metabolism of amino groups: 1, 1
- Carbohydrate Metabolism: 1, 1
- Vitamins and Cofactor Biosynthesis: 1, 1
- ARG transport: 1, 1
- Alternate Carbon and Nitrogen source, Amines and Polyamines Metabolism: 1, 1
- Nucleotide Metabolism: 1, 1
- Phenylacetyl-CoA pathway: 1, 3
- Methane metabolism: 1, 2
- Energy Metabolism: 1, 0
- Iron uptake and metabolism: 1, 2
- Calvin cycle/Pentose phosphate pathway: 1, 1
- Purine metabolism: 1, 1
- Glutathione metabolism: 1, 2
- Starch and sucrose metabolism: 1, 1
- Polyprenyl Metabolism: 1, 1
- Inositol Metabolism: 1, 1
- Other: 1, 0
- Nitrite metabolism: 1, 1
- ORN transport: 1, 4
- Photorespiration/Glyoxylate Degredation: 1, 2
- TCA cycle: 1, 1
- Phenylalanine metabolism: 1, 5
- Vitamin B6 metabolism: 1, 1
- Raffinose Metabolism: 1, 2
- Alternate Carbon source: 1, 1
- Pentose and glucuronate interconversions: 1, 1
- PEP-dependent transporter: 1, 5
- Secondary transporters: 1, 0
- Oxidoreduction of electron transfer metabolites: 1, 1
- FUM transport: 1, 3
- Cofactor and Prosthetic Group Metabolism: 1, 4
- Thiamine metabolism: 1, 1
- Tryptophan metabolism: 1, 5

Biomass reaction Biomass reaction: 0.000215957 10-Formyltetrahydrofolate + 0.497466 L-Alanine + 0.000215957 S-Adenosyl-L-methionine + 0.286451 L-Arginine + 0.233442 L-Asparagine + 0.233442 L-Aspartate + 52.4155 ATP + 0.00504062 Calcium + 0.00504062 Chloride + 0.000557809 Coenzyme A + 9.68419e-05 Co2+ + 0.129292 CTP + 0.000686609 Cu2+ + 0.0886878 L-Cysteine + 0.0253397 DATP + 0.0261638 DCTP + 0.0261638 DGTP + 0.0253397 DTTP + 0.000215957 Flavin adenine dinucleotide oxidized + 0.00650293 Fe2+ + 0.00756142 Fe3+ + 0.254849 L-Glutamine + 0.254849 L-Glutamate + 0.59329 Glycine + 0.208303 GTP + 47.0666 H2O + 0.0917461 L-Histidine + 0.281354 L-Isoleucine + 0.189029 Potassium + 0.436303 L-Leucine + 0.332324 L-Lysine + 0.148832 L-Methionine + 0.00840103 Magnesium + 0.000215957 5,10-Methylenetetrahydrofolate + 0.000669178 Mn2+ + 9.68419e-05 Menaquinol 8 + 0.00177318 Nicotinamide adenine dinucleotide + 0.000432883 Nicotinamide adenine dinucleotide phosphate + 0.179414 L-Phenylalanine + 0.214074 L-Proline + 0.000215957 Pyridoxal 5'-phosphate + 0.000215957 Riboflavin + 0.208977 L-Serine + 0.004201 Sulfate + 0.000215957 5,6,7,8-Tetrahydrofolate + 0.000215957 Thiamine diphosphate + 0.245675 L-Threonine + 0.0550478 L-Tryptophan + 0.133541 L-Tyrosine + 0.0968419 Undecaprenyl-diphospho-N-acetylmuramoyl-(N-acetylglucosamine)-L-ala-D-glu-meso-2,6-diaminopimeloyl-D-ala-D-ala + 0.139553 UTP + 0.409798 L-Valine + 0.000330231 Zinc => 52.2462 ADP + 52.2462 H+ + 52.242 Phosphate + 0.749462 Diphosphate